One subsystem of SRR9205712.asm1 (Gibbons-Lab/2021_microbiome_course_data), a genome-scale metabolic model of an organism or community that the file does not name: 38 reactions and 13 genes.
The model file names no subsystems; reactions are grouped by the subsystem or pathway that their identifiers have in BiGG, VMH, KEGG or MetaCyc, so a group may be only a fragment of its pathway.

- 3 Hydroxy 4Z decenoyl CoA <-> 2 trans 4 cis decadienoyl CoA + H2O in the cytosol. 3 hydroxyacyl CoA dehydratase  3 hydroxy  4Z  decenyl CoA, encoded by k141_6_39.
- H2O + Linoleic coenzyme A -> CoA + H+ + Linoleic acid (all cis C18:2) n-6 in the cytosol. Linoleoyl-CoA hydrolase (18:2(9Z,12Z)) (EC 3.1.2.2), no gene assigned.
- ATP + CoA + Tetradecenoate (n-C14:1) -> AMP + Diphosphate + Tetradecenoyl-CoA (n-C14:1CoA) in the cytosol. Fatty acid  CoA ligase  tetradecenoate (EC 6.2.1.3), encoded by k141_103_171 or k141_121_340 or k141_3_344 or k141_3_421 or k141_51_44 or k141_66_6.
- ATP + CoA + Hexanoate (n-C6:0) -> AMP + Hexanoyl-CoA (n-C6:0CoA) + Diphosphate in the cytosol. Fatty acid  CoA ligase  hexanoate, encoded by k141_3_421.
- ATP [cytosol] + CoA [cytosol] + H+ [periplasm] + Heptanoate [periplasm] -> AMP [cytosol] + H+ [cytosol] + Heptanoyl-COA [cytosol] + Diphosphate [cytosol]. Fatty acid  CoA ligase  heptanoate transport via vectoral Co A coupling, encoded by k141_3_421 or k141_51_275.
- FAD + Heptanoyl-COA + 2 H+ <-> FADH2 + Hep 2 enoyl CoA in the cytosol. Acyl CoA dehydrogenase  heptanoyl CoA, no gene assigned.
- H2O + Heptanoyl-COA -> CoA + H+ + Heptanoate in the cytosol. Fatty acid CoA thioesterase  heptanoate, no gene assigned.
- ATP + CoA + Heptanoate -> AMP + Heptanoyl-COA + Diphosphate in the cytosol. Acyl-CoA synthetase (7:0), encoded by k141_3_421 or k141_51_44.
- ATP [cytosol] + CoA [cytosol] + H+ [periplasm] + 10 Phenyldecanoic acid [periplasm] -> AMP [cytosol] + H+ [cytosol] + Phenyl Decanoyl CoA Phe C100CoA [cytosol] + Diphosphate [cytosol]. Fatty acid  CoA ligase  Phenyl decanoate transport via vectoral Co A coupling, encoded by k141_3_421 or k141_51_275.
- FAD + Phenyl Decanoyl CoA Phe C100CoA + 2 H+ <-> FADH2 + Phenyl deca 2 enoyl CoA in the cytosol. Acyl CoA dehydrogenase  Phenyldecanoyl CoA, encoded by k141_118_24.
- ATP [cytosol] + CoA [cytosol] + H+ [periplasm] + 5 phenylvaleric acid [periplasm] -> AMP [cytosol] + H+ [cytosol] + Diphosphate [cytosol] + Phenyl Pentanoyl CoA Phe C50CoA [cytosol]. Fatty acid  CoA ligase  Phenyl pentanoate transport via vectoral Co A coupling, encoded by k141_3_421 or k141_51_275.
- FAD + Phenyl Pentanoyl CoA Phe C50CoA + 2 H+ <-> FADH2 + Phenyl pent 2 enoyl CoA in the cytosol. Acyl CoA dehydrogenase  Phenylpentanoyl CoA, encoded by k141_118_24.
- ATP [cytosol] + CoA [cytosol] + H+ [periplasm] + 6 Phenylhexanoic acid [periplasm] -> AMP [cytosol] + H+ [cytosol] + Phenyl Hexanoyl CoA Phe C160CoA [cytosol] + Diphosphate [cytosol]. Fatty acid  CoA ligase  Phenyl hexanoate transport via vectoral Co A coupling, encoded by k141_3_421 or k141_51_275.
- FAD + Phenyl Hexanoyl CoA Phe C160CoA + 2 H+ <-> FADH2 + Phenyl hexa 2 enoyl CoA in the cytosol. Acyl CoA dehydrogenase  Phenylhexanoyl CoA, encoded by k141_118_24.
- ATP [cytosol] + CoA [cytosol] + H+ [periplasm] + 7 Phenylheptanoic acid [periplasm] -> AMP [cytosol] + H+ [cytosol] + Phenyl Heptanoyl CoA Phe C70CoA [cytosol] + Diphosphate [cytosol]. Fatty acid  CoA ligase  Phenyl heptanoate transport via vectoral Co A coupling, encoded by k141_3_421 or k141_51_275.
- FAD + Phenyl Heptanoyl CoA Phe C70CoA + 2 H+ <-> FADH2 + Phenyl hepta 2 enoyl CoA in the cytosol. Acyl CoA dehydrogenase  Phenylheptanoyl CoA, encoded by k141_118_24.
- ATP [cytosol] + CoA [cytosol] + H+ [periplasm] + 8 Phenyloctanoic acid [periplasm] -> AMP [cytosol] + H+ [cytosol] + Phenyl Octanoyl CoA Phe C80CoA [cytosol] + Diphosphate [cytosol]. Fatty acid  CoA ligase  Phenyl octanoate transport via vectoral Co A coupling, encoded by k141_3_421 or k141_51_275.
- FAD + Phenyl Octanoyl CoA Phe C80CoA + 2 H+ <-> FADH2 + Phenyl octa 2 enoyl CoA in the cytosol. Acyl CoA dehydrogenase  Phenyloctanoyl CoA, encoded by k141_118_24.
- ATP [cytosol] + CoA [cytosol] + H+ [periplasm] + 9 Phenylnonanoic acid [periplasm] -> AMP [cytosol] + H+ [cytosol] + Phenyl nonanoyl CoA Phe C90CoA [cytosol] + Diphosphate [cytosol]. Fatty acid  CoA ligase  Phenyl nonanoate transport via vectoral Co A coupling, encoded by k141_3_421 or k141_51_275.
- FAD + Phenyl nonanoyl CoA Phe C90CoA + 2 H+ <-> FADH2 + Phenyl nona 2 enoyl CoA in the cytosol. Acyl CoA dehydrogenase  Phenylnonanoyl CoA, encoded by k141_118_24.
- 3 Hydroxy 4Z decenoyl CoA + NAD+ -> 3 oxo 4Z decenoyl CoA + H+ + NADH in the cytosol. 3 hydroxyacyl CoA dehydrogenase  3 oxo  4Z  decenyl CoA, no gene assigned.
- H2O + Vaccenyl coenzyme A -> CoA + H+ + Vaccenic acid in the cytosol. Palmitoyl Coenzyme A Hydrolase, no gene assigned.
- H+ + Malonyl CoA -> Acetyl-CoA + CO2 in the cytosol. Malonyl-CoA Decarboxylase cytoplasmic (EC 4.1.1.9), encoded by k141_128_44 and k141_5_105.
- Acetyl-CoA + 8 H+ + 3 Malonyl CoA + 6 NADPH -> 3 CO2 + 4 CoA + 2 H2O + 6 NADP+ + Octanoate (n-C8:0) in the cytosol. Fatty acid synthase  n C80   lumped reaction (EC 2.3.1.85), encoded by k141_51_301.
- 3 H+ + Malonyl CoA + 2 NADPH + Octanoate (n-C8:0) -> CO2 + CoA + Decanoate (n-C10:0) + H2O + 2 NADP+ in the cytosol. Fatty acid synthase  n C100 (EC 2.3.1.85), encoded by k141_51_301.
- Decanoate (n-C10:0) + 3 H+ + Malonyl CoA + 2 NADPH -> CO2 + CoA + Dodecanoate (n-C12:0) + H2O + 2 NADP+ in the cytosol. Fatty acid synthase  n C120 (EC 2.3.1.85), encoded by k141_51_301.
- Dodecanoate (n-C12:0) + 3 H+ + Malonyl CoA + 2 NADPH -> CO2 + CoA + H2O + 2 NADP+ + Tetradecanoate (n-C14:0) in the cytosol. Fatty acid synthase  n C140 (EC 2.3.1.85), encoded by k141_50_3 or k141_51_301.
- ATP + 7 CoA + 6 FAD + 6 H2O + 6 NAD+ + Tetradecanoate (n-C14:0) -> 7 Acetyl-CoA + AMP + 6 FADH2 + 6 H+ + 6 NADH + Diphosphate in the cytosol. Fatty acid oxidation (tetradecanoate), no gene assigned.
- 3 H+ + Malonyl CoA + 2 NADPH + Tetradecanoate (n-C14:0) -> CO2 + CoA + H2O + Hexadecanoate (n-C16:0) + 2 NADP+ in the cytosol. Fatty acid synthase  n C160 (EC 2.3.1.85), encoded by k141_51_301.
- 3 H+ + Hexadecanoate (n-C16:0) + Malonyl CoA + 2 NADPH -> CO2 + CoA + H2O + 2 NADP+ + Octadecanoate (n-C18:0) in the cytosol. Fatty acid synthase  n C180 (EC 2.3.1.85), encoded by k141_51_301.
- 4 H+ + Hexadecanoate (n-C16:0) + Malonyl CoA + 3 NADPH + O2 -> CO2 + CoA + 3 H2O + 3 NADP+ + Octadecenoate (n-C18:1) in the cytosol. Fatty acid synthase  n C181, encoded by k141_51_301.
- 4 H+ + Malonyl CoA + 3 NADPH + O2 + Tetradecanoate (n-C14:0) -> CO2 + CoA + 3 H2O + Hexadecenoate (n-C16:1) + 3 NADP+ in the cytosol. Fatty acid synthase  n C161, encoded by k141_51_301.
- ATP + CoA + Dodecanoate (n-C12:0) -> AMP + Dodecanoyl-CoA (n-C12:0CoA) + Diphosphate in the cytosol. Long-Chain-Fatty-Acid Coenzyme A Ligase, encoded by k141_103_171 or k141_3_344 or k141_3_421 or k141_51_44 or k141_66_6.
- H2O + Phosphatidylethanolamine (dihexadecanoyl, n-C16:0) -> 2-Acyl-sn-glycero-3-phosphoethanolamine (n-C16:0) + H+ + Hexadecanoate (n-C16:0) in the cytosol. PLIPA1E160 (EC 3.1.1.32), no gene assigned.
- H2O + Pentanoyl-CoA -> CoA + H+ + Pentanoate in the cytosol. Fatty acid CoA thioesterase  pentanoate, no gene assigned.
- ATP + CoA + Pentanoate -> AMP + Diphosphate + Pentanoyl-CoA in the cytosol. Fatty acid  CoA ligase  pentanoate, encoded by k141_3_421.
- H2O + Nonanoyl CoA -> CoA + H+ + Nonanoate in the cytosol. Fatty acid CoA thioesterase  nonanoate, no gene assigned.
- ATP + CoA + Nonanoate -> AMP + Nonanoyl CoA + Diphosphate in the cytosol. Fatty acid  CoA ligase  nonanoic acid, encoded by k141_3_421.

Genes: k141_118_24, k141_6_39, k141_103_171, k141_121_340, k141_3_344, k141_3_421, k141_51_44, k141_66_6, k141_51_275, k141_51_301, k141_50_3, k141_128_44, k141_5_105

Subsystem: Fatty Acid Metabolism